One subsystem of 1080 (emmaatlls/git_repository_emma), a genome-scale metabolic model of an organism or community that the file does not name: 14 reactions and 2 genes.
The model file names no subsystems; reactions are grouped by the subsystem or pathway that their identifiers have in BiGG, VMH, KEGG or MetaCyc, so a group may be only a fragment of its pathway.

- 5-Amino-2-oxopentanoate ⇌ 1-Pyrroline-2-carboxylate + H2O + H+ in the cytosol. 1 Pyrroline 2 carboxylate cyclation, spontaneous (no gene).
- L alaninylhistidine + H2O → L-Alanine + L-Histidine in the cytosol. Aminopeptidase  Ala His, encoded by NOCFIE_00844 or NOCFIE_01239.
- L alaninylleucine + H2O → L-Alanine + L-Leucine in the cytosol. Aminopeptidase  Ala Leu, encoded by NOCFIE_00844 or NOCFIE_01239.
- H2O + Leucylleucine ⇌ 2 L-Leucine in the cytosol. Hydrolysis of Leucylleucine in the small intestine for cellular uptake (EC 3.4.13), encoded by NOCFIE_00844 or NOCFIE_01239.
- L alaninylthreonine + H2O → L-Alanine + L-Threonine in the cytosol. Aminopeptidase  Ala Thr, encoded by NOCFIE_00844 or NOCFIE_01239.
- L alaninyltryptophan + H2O → L-Alanine + L-Tryptophan in the cytosol. Aminopeptidase  Ala Trp, encoded by NOCFIE_00844 or NOCFIE_01239.
- L glycinylglutamine + H2O → L-Glutamine + Glycine in the cytosol. Aminopeptidase  Gly Gln, encoded by NOCFIE_00844 or NOCFIE_01239.
- L glycinylglutamate + H2O → L-Glutamate + Glycine in the cytosol. Aminopeptidase  Gly Glu, encoded by NOCFIE_00844 or NOCFIE_01239.
- L Glycinylmethionine + H2O → Glycine + L-Methionine in the cytosol. Aminopeptidase  Gly Met, encoded by NOCFIE_00844 or NOCFIE_01239.
- L glycinylserine + H2O → Glycine + L-Serine in the cytosol. Aminopeptidase  Gly Ser, encoded by NOCFIE_00844 or NOCFIE_01239.
- H2O + L histidinylglycine → Glycine + L-Histidine in the cytosol. Aminopeptidase  His Gly, encoded by NOCFIE_00844 or NOCFIE_01239.
- H2O + L histidinylhistidine → 2 L-Histidine in the cytosol. Aminopeptidase  His His, encoded by NOCFIE_00844 or NOCFIE_01239.
- Glycylglycine + H2O → 2 Glycine in the cytosol. Hydrolysis of glycylycine for uptake, encoded by NOCFIE_00844 or NOCFIE_01239.
- Glycylphenylalanine + H2O → Glycine + L-Phenylalanine in the cytosol. Hydrolysis of glycylphenylalanine (EC 3.4.11.2), encoded by NOCFIE_00844 or NOCFIE_01239.

Genes: NOCFIE_00844, NOCFIE_01239

Subsystem: Alternate Carbon and Nitrogen source, Dipeptide Metabolism